L-isoleucine degradation II in an organism or community that the file does not name
Subsystem of gapseq_com (YunliEricHsieh/IMIC), a genome-scale metabolic model of an organism or community that the file does not name. It holds 39 reactions and 37 genes.
The model file names no subsystems; reactions are grouped by the subsystem or pathway that their identifiers have in BiGG, VMH, KEGG or MetaCyc, so a group may be only a fragment of its pathway.

- Ethanol-c0 + NAD-c0 => H+-c0 + NADH-c0 + Acetaldehyde-c0 in the c 8. ethanol:NAD+ oxidoreductase, encoded by HLX50_09530.
- H+-c0 + NADH-c0 + Propanal-c0 => Optal-c0 + NAD-c0 in the c 8. Propane-1,3-diol:NAD+ 1-oxidoreductase, encoded by HLX50_10965.
- Optal-c0 + NAD-c0 => H+-c0 + NADH-c0 + Propanal-c0 in the c 8. Propane-1,3-diol:NAD+ 1-oxidoreductase, encoded by HLX50_05355 or HLX50_09775 or HLX50_10420 or HLX50_18945 or HLX50_19225.
- H+-c0 + NADH-c0 + Chloral hydrate-c0 => Trichloroethanol-c0 + NAD-c0 + H2O-c0 in the c 8. trichloroethanol:NAD+ oxidoreductase, encoded by HLX50_07855.
- NAD-c0 + Glycerol-c0 => H+-c0 + NADH-c0 + D-Glyceraldehyde-c0 in the c 8. Glycerol:NAD+ oxidoreductase, encoded by HLX50_08095.
- H+-c0 + NADH-c0 + Aldophosphamide-c0 => Alcophosphamide-c0 + NAD-c0 in the c 8. alcophosphamide:NAD+ oxidoreductase, encoded by HLX50_21430.
- Alcophosphamide-c0 + NAD-c0 => H+-c0 + NADH-c0 + Aldophosphamide-c0 in the c 8. alcophosphamide:NAD+ oxidoreductase, encoded by HLX50_12235.
- H+-c0 + NADH-c0 + Acetaldehyde-c0 => Ethanol-c0 + NAD-c0 in the c 8. ethanol:NAD+ oxidoreductase, encoded by HLX50_01105.
- Retinol-c0 + NAD-c0 => H+-c0 + NADH-c0 + Retinal-c0 in the c 8. retinol:NAD+ oxidoreductase, encoded by HLX50_01760 or HLX50_12910.
- H+-c0 + NADH-c0 + D-Glyceraldehyde-c0 => NAD-c0 + Glycerol-c0 in the c 8. Glycerol:NAD+ oxidoreductase, encoded by HLX50_08055.
- 2-phenylethanol-c0 + NAD-c0 => H+-c0 + NADH-c0 + alpha-Tolualdehyde-c0 in the c 8. Phenylethylalcohol:NAD+ oxidoreductase, encoded by HLX50_00920.
- H+-c0 + NADH-c0 + Retinal-c0 => Retinol-c0 + NAD-c0 in the c 8. retinol:NAD+ oxidoreductase, encoded by HLX50_21665.
- Tyrosol-c0 + NAD-c0 => H+-c0 + NADH-c0 + 4-Hydroxyphenylacetaldehyde-c0 in the c 8. 4-Hydroxyphenylethanol:NAD+ oxidoreductase, encoded by HLX50_01005.
- H+-c0 + NADH-c0 + alpha-Tolualdehyde-c0 => 2-phenylethanol-c0 + NAD-c0 in the c 8. Phenylethylalcohol:NAD+ oxidoreductase, encoded by HLX50_20835.
- 5beta-Cholestane-3alpha,7alpha,26-triol-c0 + NAD-c0 => H+-c0 + NADH-c0 + 3alpha,7alpha-Dihydroxy-5beta-cholestan-26-al-c0 in the c 8. R04805, encoded by HLX50_22285.
- H+-c0 + NADH-c0 + 4-Hydroxyphenylacetaldehyde-c0 => Tyrosol-c0 + NAD-c0 in the c 8. 4-Hydroxyphenylethanol:NAD+ oxidoreductase, encoded by HLX50_08110.
- 3,4-Dihydroxyphenylethyleneglycol-c0 + NAD-c0 => H+-c0 + NADH-c0 + 3,4-Dihydroxymandelaldehyde-c0 in the c 8. 3,4-dihydroxyphenylethyleneglycol:NAD+ oxidoreductase, encoded by HLX50_21190.
- H+-c0 + NADH-c0 + 3alpha,7alpha-Dihydroxy-5beta-cholestan-26-al-c0 => 5beta-Cholestane-3alpha,7alpha,26-triol-c0 + NAD-c0 in the c 8. R04805, encoded by HLX50_05060.
- Isoamyl alcohol-c0 + NAD-c0 => H+-c0 + NADH-c0 + 3-Methylbutanal-c0 in the c 8. 3-Methylbutanol:NAD(P) oxidoreductase, encoded by HLX50_09540 or HLX50_09810.
- H+-c0 + NADH-c0 + 3,4-Dihydroxymandelaldehyde-c0 => 3,4-Dihydroxyphenylethyleneglycol-c0 + NAD-c0 in the c 8. 3,4-dihydroxyphenylethyleneglycol:NAD+ oxidoreductase, no gene assigned.
- 1-Naphthalenemethanol-c0 + NAD-c0 => H+-c0 + NADH-c0 + 1-Naphthaldehyde-c0 in the c 8. 1-hydroxymethylnaphthalene:NAD+ oxidoreductase, encoded by HLX50_18925.
- H+-c0 + NADH-c0 + 3-Methylbutanal-c0 => Isoamyl alcohol-c0 + NAD-c0 in the c 8. 3-Methylbutanol:NAD(P) oxidoreductase, encoded by HLX50_03125.
- (2-Naphthyl)methanol-c0 + NAD-c0 => H+-c0 + NADH-c0 + 2-Naphthaldehyde-c0 in the c 8. (2-naphthyl)methanol:NAD+ oxidoreductase, encoded by HLX50_03500.
- H+-c0 + NADH-c0 + 1-Naphthaldehyde-c0 => 1-Naphthalenemethanol-c0 + NAD-c0 in the c 8. 1-hydroxymethylnaphthalene:NAD+ oxidoreductase, encoded by HLX50_21500.
- 2-Phenyl-1,3-propanediol monocarbamate-c0 + NAD-c0 => H+-c0 + NADH-c0 + 3-Carbamoyl-2-phenylpropionaldehyde-c0 in the c 8. 2-phenyl-1,3-propanediol monocarbamate:NAD+ oxidoreductase, encoded by HLX50_07235.
- H+-c0 + NADH-c0 + 2-Naphthaldehyde-c0 => (2-Naphthyl)methanol-c0 + NAD-c0 in the c 8. (2-naphthyl)methanol:NAD+ oxidoreductase, encoded by HLX50_19340 or HLX50_21610.
- 4-Hydroxy-5-phenyltetrahydro-1,3-oxazin-2-one-c0 + NAD-c0 => H+-c0 + NADH-c0 + 5-Phenyl-1,3-oxazinane-2,4-dione-c0 in the c 8. 4-hydroxy-5-phenyltetrahydro-1,3-oxazin-2-one:NAD+ oxidoreductase, encoded by HLX50_07235.
- H+-c0 + NADH-c0 + 3-Carbamoyl-2-phenylpropionaldehyde-c0 => 2-Phenyl-1,3-propanediol monocarbamate-c0 + NAD-c0 in the c 8. 2-phenyl-1,3-propanediol monocarbamate:NAD+ oxidoreductase, encoded by HLX50_21315.
- trans-3-Chloro-2-propene-1-ol-c0 + NAD-c0 => H+-c0 + NADH-c0 + 3-Chloroallyl aldehyde-c0 in the c 8. trans-3-Chloro-2-propene-1-ol:NAD+ oxidoreductase, encoded by HLX50_08055.
- H+-c0 + NADH-c0 + 5-Phenyl-1,3-oxazinane-2,4-dione-c0 => 4-Hydroxy-5-phenyltetrahydro-1,3-oxazin-2-one-c0 + NAD-c0 in the c 8. 4-hydroxy-5-phenyltetrahydro-1,3-oxazin-2-one:NAD+ oxidoreductase, encoded by HLX50_21315.
- cis-3-Chloro-2-propene-1-ol-c0 + NAD-c0 => H+-c0 + NADH-c0 + cis-3-Chloroallyl aldehyde-c0 in the c 8. cis-3-chloro-2-propene-1-ol:NAD+ oxidoreductase, no gene assigned.
- H+-c0 + NADH-c0 + 3-Chloroallyl aldehyde-c0 => trans-3-Chloro-2-propene-1-ol-c0 + NAD-c0 in the c 8. trans-3-Chloro-2-propene-1-ol:NAD+ oxidoreductase, encoded by HLX50_08055.
- H+-c0 + NADH-c0 + cis-3-Chloroallyl aldehyde-c0 => cis-3-Chloro-2-propene-1-ol-c0 + NAD-c0 in the c 8. cis-3-chloro-2-propene-1-ol:NAD+ oxidoreductase, encoded by HLX50_12235.
- L-Leucine-c0 + 2-Oxoglutarate-c0 => 4MOP-c0 + L-Glutamate-c0 in the c 8. L-Leucine:2-oxoglutarate aminotransferase, encoded by HLX50_07360.
- 4MOP-c0 + L-Glutamate-c0 => L-Leucine-c0 + 2-Oxoglutarate-c0 in the c 8. L-Leucine:2-oxoglutarate aminotransferase, encoded by HLX50_07855.
- L-Valine-c0 + 2-Oxoglutarate-c0 => 3-Methyl-2-oxobutanoate-c0 + L-Glutamate-c0 in the c 8. L-Valine:2-oxoglutarate aminotransferase, encoded by HLX50_08055.
- 3-Methyl-2-oxobutanoate-c0 + L-Glutamate-c0 => L-Valine-c0 + 2-Oxoglutarate-c0 in the c 8. L-Valine:2-oxoglutarate aminotransferase, encoded by HLX50_09770 or HLX50_23190.
- 2-Oxoglutarate-c0 + L-Isoleucine-c0 => 3MOP-c0 + L-Glutamate-c0 in the c 8. L-Isoleucine:2-oxoglutarate aminotransferase, encoded by HLX50_09400.
- 3MOP-c0 + L-Glutamate-c0 => 2-Oxoglutarate-c0 + L-Isoleucine-c0 in the c 8. L-Isoleucine:2-oxoglutarate aminotransferase, encoded by HLX50_10965.